Selenocompound metabolism in Gardnerella vaginalis
Subsystem of 2702.331 (emmamglass/bacterialvaginosis_interactions), a genome-scale metabolic model of Gardnerella vaginalis. It holds 4 reactions and 11 genes.
The model file names no subsystems; reactions are grouped by the subsystem or pathway that their identifiers have in BiGG, VMH, KEGG or MetaCyc, so a group may be only a fragment of its pathway.
Identifiers like cmr:Cycma_1744 are KEGG genes, often of other species, which seem to stand in for this genome's matching genes.

reaction | equation | compartment | EC | gene rule | PMID
Hydrogen selenide:NADP+ oxidoreductase | Selenite + 3 NADPH + 4 H+ <=> 3 H2O + 3 NADP + Selenide | cytosol | 1.8.1.-, 1.8.1.9 | cmr:Cycma_1744 or gvg:HMPREF0421_20118 or tsm:ASU32_13775 or tvo:TVG1183005 | -
methaneselenol:NADP+ oxidoreductase | Methylselenic acid + 2 NADPH + 3 H+ <=> Methaneselenol + 2 H2O + 2 NADP | cytosol | 1.8.1.9 | cmr:Cycma_1744 or gvg:HMPREF0421_20118 or tsm:ASU32_13775 or tvo:TVG1183005 | -
ATP:selenate adenylyltransferase | Selenate + ATP <=> PPi + Adenylylselenate | cytosol | 2.7.7.4 | pmob:HG718_01310 or azt:TSH58p_03810 or abq:ABAZ39_06030 or rpe:RPE_1761 or gak:X907_0578 | -
5-methyltetrahydropteroyltri-L-glutamate:L-selenohomocysteine Se-methyltransferase | Selenohomocysteine + 5-Methyltetrahydropteroyltri-L-glutamate <=> Tetrahydropteroyltri-L-glutamate + Selenomethionine | cytosol | 2.1.1.13, 2.1.1.14 | gvh:HMPREF9231_0819 or daa:AKL17_2636 | -